Valine, leucine and isoleucine degradation in Firmicutes bacterium CAG:194 (metagenomic species pangenome msp_0168)
Subsystem of Gut microbiome atlas model msp_0168, a genome-scale metabolic model of Firmicutes bacterium CAG:194 (metagenomic species pangenome msp_0168). It holds 6 reactions.
The model file names no subsystems; reactions are grouped by the subsystem or pathway that their identifiers have in BiGG, VMH, KEGG or MetaCyc, so a group may be only a fragment of its pathway.

- L-methylmalonyl-CoA ⇌ Succinyl-CoA in the cytosol. (R)-2-Methyl-3-oxopropanoyl-CoA CoA-carbonylmutase (EC 5.4.99.2), no gene assigned.
- 2-Oxoglutarate + L-Leucine ⇌ L-Glutamate + 4MOP in the cytosol. L-Leucine:2-oxoglutarate aminotransferase (EC 2.6.1.42, 2.6.1.6, 2.6.1.67), no gene assigned.
- 2-Oxoglutarate + L-Valine ⇌ L-Glutamate + 3-Methyl-2-oxobutanoate in the cytosol. L-Valine:2-oxoglutarate aminotransferase (EC 2.6.1.42, 2.6.1.6), no gene assigned.
- 2-Oxoglutarate + L-Isoleucine ⇌ L-Glutamate + 3MOP in the cytosol. L-Isoleucine:2-oxoglutarate aminotransferase (EC 2.6.1.42), no gene assigned.
- ATP + Propionyl-CoA + H2CO3 → ADP + Phosphate + H+ + D-methylmalonyl-CoA in the cytosol. Propanoyl-CoA:carbon-dioxide ligase (ADP-forming) (EC 6.4.1.3), no gene assigned.
- H2O + NAD + 3-Oxo-2-methylpropanoate → NADH + 2 H+ + Methylmalonate in the cytosol. (S)-Methylmalonate semialdehyde:NAD+ oxidoreductase (EC 1.2.1.3), no gene assigned.